A KEGG organism pathway
Organism: Chryseobacterium daecheongense (Prokaryotes > Bacteria > Bacteroidota > Chryseobacterium) (part 2 of 2)
The steps and any description are KEGG's general ones. This genome's genes are matched to them by orthology.

Further reactions
  Glycine <=> Ammonia. Glycine + Tetrahydrofolate + NAD+ <=> 5,10-Methylenetetrahydrofolate + Ammonia + CO2 + NADH + H+ (R01221, EC 1.4.1.27). Catalysed by glycine cleavage system P protein (glycine dehydrogenase): gcvP (MUU74_11845); dihydrolipoyl dehydrogenase: lpdA (MUU74_11255), lpdA (MUU74_12500); glycine cleavage system T protein (aminomethyltransferase): gcvT (MUU74_15825), gcvT (MUU74_16955), gcvT (MUU74_17615); glycine cleavage system H protein: gcvH (MUU74_02115), gcvH (MUU74_16960), gcvH (MUU74_17620).
  2-Methoxy-6-all-trans-polyprenyl-1,4-benzoquinol <=> 5-Methoxy-2-methyl-3-(all-trans-polyprenyl)benzene-1,4-diol. S-Adenosyl-L-methionine + 2-Methoxy-6-all-trans-polyprenyl-1,4-benzoquinol <=> S-Adenosyl-L-homocysteine + 5-Methoxy-2-methyl-3-(all-trans-polyprenyl)benzene-1,4-diol (R09737, EC 2.1.1.201). Catalysed by demethylmenaquinone methyltransferase / 2-methoxy-6-polyprenyl-1,4-benzoquinol methylase: ubiE.
  3,4-Dihydroxy-L-phenylalanine <=> 4,5-seco-Dopa. 3,4-Dihydroxy-L-phenylalanine + Oxygen <=> 4,5-seco-Dopa (R08836, EC 1.13.11.-). Catalysed by 4,5-DOPA dioxygenase extradiol: ygiD (MUU74_02010).
  D-Fructose 6-phosphate <=> D-Mannose 6-phosphate. D-Mannose 6-phosphate <=> D-Fructose 6-phosphate (R00772, EC 5.3.1.8). Catalysed by mannose-6-phosphate isomerase: MUU74_04005.
  D-Mannose 6-phosphate <=> D-Mannose 1-phosphate (R01818, EC 5.4.2.8). Catalysed by phosphomannomutase: glmM (MUU74_05345).
  D-Mannose 1-phosphate <=> GDP-mannose. GTP + D-Mannose 1-phosphate <=> Diphosphate + GDP-mannose (R00885, EC 2.7.7.13). Catalysed by mannose-1-phosphate guanylyltransferase: MUU74_04910.
  L-Galactose <=> L-Galactono-1,4-lactone. L-Galactose + NAD+ <=> L-Galactono-1,4-lactone + NADH + H+ (R07675, EC 1.1.1.122). Catalysed by D-threo-aldose 1-dehydrogenase: MUU74_13525.
  Anthraniloyl-CoA <=> 2-Methylquinolin-4-ol. Anthraniloyl-CoA + 2 Malonyl-CoA <=> 2-Methylquinolin-4-ol + 3 CO2 + 3 CoA (R12049, EC 2.3.1.-). Catalysed by acyl carrier protein: MUU74_06480, MUU74_06545, MUU74_07475, MUU74_11045.
  Indoleglycerol phosphate <=> Indole. Indoleglycerol phosphate <=> Indole + D-Glyceraldehyde 3-phosphate (R02340, EC 4.2.1.20). Catalysed by tryptophan synthase alpha chain: trpA; tryptophan synthase beta chain: trpB.
  L-Methionine <=> S-Adenosyl-L-methionine. Orthophosphate + Diphosphate + S-Adenosyl-L-methionine <=> ATP + L-Methionine + H2O (R00177, EC 2.5.1.6). Catalysed by S-adenosylmethionine synthetase: metK (MUU74_06400).
  L-Arogenate <=> L-Phenylalanine. L-Arogenate <=> L-Phenylalanine + H2O + CO2 (R00691, EC 4.2.1.51). Catalysed by prephenate dehydratase: pheA.
  trans,trans-Farnesyl diphosphate <=> di-trans,poly-cis-Undecaprenyl diphosphate. trans,trans-Farnesyl diphosphate + 8 Isopentenyl diphosphate <=> di-trans,poly-cis-Undecaprenyl diphosphate + 8 Diphosphate (R06447, EC 2.5.1.31). Catalysed by undecaprenyl diphosphate synthase: MUU74_06670.
  trans,trans-Farnesyl diphosphate <=> all-trans-Octaprenyl diphosphate. trans,trans-Farnesyl diphosphate + 5 Isopentenyl diphosphate <=> all-trans-Octaprenyl diphosphate + 5 Diphosphate (R09248, EC 2.5.1.90). Catalysed by octaprenyl-diphosphate synthase: MUU74_11155.
  Acyl-carrier protein + Malonyl-CoA <=> Malonyl-[acyl-carrier protein]. Malonyl-CoA + Acyl-carrier protein <=> CoA + Malonyl-[acyl-carrier protein] (R01626, EC 2.3.1.39). Catalysed by [acyl-carrier-protein] S-malonyltransferase: fabD (MUU74_03475).
  Acetyl-CoA <=> Malonyl-CoA. ATP + Acetyl-CoA + HCO3- <=> ADP + Orthophosphate + Malonyl-CoA (R00742, EC 6.4.1.2). Catalysed by acetyl-CoA carboxylase, biotin carboxylase subunit: accC (MUU74_07075); acetyl-CoA carboxylase carboxyl transferase subunit alpha: MUU74_07015; acetyl-CoA carboxylase carboxyl transferase subunit beta: accD (MUU74_04840); acetyl-CoA carboxylase biotin carboxyl carrier protein: accB (MUU74_07080).
  Acetaldehyde <=> Acetate. Acetaldehyde + NAD+ + H2O <=> Acetate + NADH + H+ (R00710, EC 1.2.1.3). Catalysed by aldehyde dehydrogenase (NAD+): MUU74_10950.
  Acetate <=> Acetyl-CoA. ATP + Acetate + CoA <=> AMP + Diphosphate + Acetyl-CoA (R00235, EC 6.2.1.1). Catalysed by acetyl-CoA synthetase: acs (MUU74_15390).
  Propanoyl-CoA + Acetyl-CoA <=> 2-Methylacetoacetyl-CoA. Propanoyl-CoA + Acetyl-CoA <=> CoA + 2-Methylacetoacetyl-CoA (R00927, EC 2.3.1.16). Catalysed by acetyl-CoA acyltransferase: MUU74_14205.
  cis-beta-D-Glucosyl-2-hydroxycinnamate <=> cis-2-Hydroxycinnamate. cis-beta-D-Glucosyl-2-hydroxycinnamate + H2O <=> cis-2-Hydroxycinnamate + D-Glucose (R04998, EC 3.2.1.21). Catalysed by beta-glucosidase: MUU74_11085, bglX (MUU74_11495), MUU74_14580, MUU74_15020.
  Malonyl-CoA <=> Dodecanoyl-[acyl-carrier protein]. Malonyl-CoA + Acetyl-CoA <=> Dodecanoyl-[acyl-carrier protein] (R11671). Catalysed by 3-oxoacyl-[acyl-carrier protein] reductase: fabG (MUU74_05080), fabG (MUU74_06470); enoyl-[acyl-carrier protein] reductase I: MUU74_14565; [acyl-carrier-protein] S-malonyltransferase: fabD.
  L-Aspartate <=> Oxaloacetate. L-Aspartate + 2-Oxoglutarate <=> Oxaloacetate + L-Glutamate (R00355, EC 2.6.1.1). Catalysed by aspartate aminotransferase: MUU74_08715, MUU74_13115, MUU74_14655.
  Oxaloacetate <=> Phosphoenolpyruvate. ATP + Oxaloacetate <=> ADP + Phosphoenolpyruvate + CO2 (R00341, EC 4.1.1.49). Catalysed by phosphoenolpyruvate carboxykinase (ATP): pckA (MUU74_03465), pckA (MUU74_16965), pckA (MUU74_17625).
  Pyruvate <=> Phosphoenolpyruvate. ATP + Pyruvate <=> ADP + Phosphoenolpyruvate (R00200, EC 2.7.1.40). Catalysed by pyruvate kinase: pyk (MUU74_07455).
  Pyruvate <=> Acetyl-CoA. Pyruvate + CoA + NAD+ <=> Acetyl-CoA + CO2 + NADH + H+ (R00209, EC 1.2.1.104). Catalysed by pyruvate dehydrogenase E1 component subunit alpha: pdhA (MUU74_14375); pyruvate dehydrogenase E1 component subunit beta: MUU74_08985; dihydrolipoyl dehydrogenase: lpdA; pyruvate dehydrogenase E2 component (dihydrolipoyllysine-residue acetyltransferase): MUU74_14370.
  Sinapyl alcohol <=> Syringyl lignin (R03919, EC 1.11.1.21). Catalysed by catalase-peroxidase: katG (MUU74_08770).
  L-Tyrosine <=> 3-(4-Hydroxyphenyl)pyruvate. L-Tyrosine + 2-Oxoglutarate <=> 3-(4-Hydroxyphenyl)pyruvate + L-Glutamate (R00734, EC 2.6.1.1, 2.6.1.9). Catalysed by aspartate aminotransferase: MUU74_08715, MUU74_13115, MUU74_14655; histidinol-phosphate aminotransferase: hisC.
  Coniferyl alcohol <=> Guaiacyl lignin (R02596, EC 1.11.1.21). Catalysed by catalase-peroxidase: katG.
  4-Coumaryl alcohol <=> p-Hydroxyphenyl lignin (R04007, EC 1.11.1.21). Catalysed by catalase-peroxidase: katG.
  Dimethylallyl diphosphate <=> tRNA containing 6-isopentenyladenosine. Dimethylallyl diphosphate + tRNA adenine <=> Diphosphate + tRNA containing 6-isopentenyladenosine (R01122, EC 2.5.1.75). Catalysed by tRNA dimethylallyltransferase: miaA (MUU74_08510).
  2-Oxoglutarate <=> Succinyl-CoA. 2-Oxoglutarate + CoA + NAD+ <=> Succinyl-CoA + CO2 + NADH + H+ (R08549, EC 1.2.1.105). Catalysed by 2-oxoglutarate dehydrogenase E1 component: MUU74_12685; dihydrolipoyl dehydrogenase: lpdA; 2-oxoglutarate dehydrogenase E2 component (dihydrolipoamide succinyltransferase): odhB (MUU74_12690), MUU74_12770.
  N-Acetyl-L-glutamate <=> N-Acetyl-L-glutamate 5-phosphate. ATP + N-Acetyl-L-glutamate <=> ADP + N-Acetyl-L-glutamate 5-phosphate (R02649, EC 2.7.2.8). Catalysed by acetylglutamate kinase: argB (MUU74_15320).
  Uroporphyrinogen I <=> Coproporphyrinogen I. Uroporphyrinogen I <=> Coproporphyrinogen I + 4 CO2 (R04972, EC 4.1.1.37). Catalysed by uroporphyrinogen decarboxylase: hemE.
  3-Phospho-D-glycerate <=> 3-Phospho-D-glyceroyl phosphate. ATP + 3-Phospho-D-glycerate <=> ADP + 3-Phospho-D-glyceroyl phosphate (R01512, EC 2.7.2.3). Catalysed by phosphoglycerate kinase: MUU74_05125.
  3-Phospho-D-glycerate <=> 3-Phosphonooxypyruvate. 3-Phospho-D-glycerate + NAD+ <=> 3-Phosphonooxypyruvate + NADH + H+ (R01513, EC 1.1.1.95). Catalysed by D-3-phosphoglycerate dehydrogenase / 2-oxoglutarate reductase: MUU74_06350, MUU74_14700, MUU74_15805.
  L-Serine <=> Pyruvate. L-Serine <=> Pyruvate + Ammonia (R00220, EC 4.3.1.17, 4.3.1.19). Catalysed by L-serine dehydratase: MUU74_16890; threonine dehydratase: ilvA (MUU74_16775).
  O-Phospho-L-serine <=> 3-Phosphonooxypyruvate. O-Phospho-L-serine + 2-Oxoglutarate <=> 3-Phosphonooxypyruvate + L-Glutamate (R04173, EC 2.6.1.52). Catalysed by phosphoserine aminotransferase: serC (MUU74_14695).
  L-Serine <=> L-Cysteine. L-Serine + Hydrogen sulfide <=> L-Cysteine + H2O (R00891, EC 4.2.1.22). Catalysed by cystathionine beta-synthase: MUU74_10130, MUU74_13190, MUU74_17640.
  L-Serine <=> L-Cystathionine. L-Serine + L-Homocysteine <=> L-Cystathionine + H2O (R01290, EC 4.2.1.22). Catalysed by cystathionine beta-synthase: MUU74_10130, MUU74_13190, MUU74_17640.
  L-Cystathionine <=> L-Cysteine. L-Cystathionine + H2O <=> L-Cysteine + Ammonia + 2-Oxobutanoate (R01001, EC 4.4.1.1). Catalysed by cystathionine gamma-lyase: MUU74_09910.
  L-Homocysteine <=> L-Methionine. 5-Methyltetrahydrofolate + L-Homocysteine <=> Tetrahydrofolate + L-Methionine (R00946, EC 2.1.1.13). Catalysed by 5-methyltetrahydrofolate--homocysteine methyltransferase: metH (MUU74_02760), MUU74_02775.
  2-(2'-Methylthio)ethylmalic acid <=> 3-(2'-Methylthio)ethylmalic acid (R08620, EC 4.2.1.170). Catalysed by 3-isopropylmalate/(R)-2-methylmalate dehydratase large subunit: leuC.
  2-Oxo-5-methylthiopentanoic acid <=> Homomethionine. 2-Oxo-5-methylthiopentanoic acid + L-Amino acid <=> Homomethionine + 2-Oxo acid (R08622, EC 2.6.1.-). Catalysed by branched-chain amino acid aminotransferase: MUU74_14750, ilvE.
  L-Homocysteine <=> L-Methionine. 5-Methyltetrahydropteroyltri-L-glutamate + L-Homocysteine <=> Tetrahydropteroyltri-L-glutamate + L-Methionine (R04405, EC 2.1.1.14). Catalysed by 5-methyltetrahydropteroyltriglutamate--homocysteine methyltransferase: metE (MUU74_12545).
  2-Phospho-D-glycerate <=> Phosphoenolpyruvate. 2-Phospho-D-glycerate <=> Phosphoenolpyruvate + H2O (R00658, EC 4.2.1.11). Catalysed by enolase 1/2/3: eno (MUU74_02960).
  2-Phospho-D-glycerate <=> 3-Phospho-D-glycerate (R01518, EC 5.4.2.12). Catalysed by 2,3-bisphosphoglycerate-independent phosphoglycerate mutase: gpmI (MUU74_14515).
  Ammonia <=> L-Glutamine. L-Glutamine + H2O <=> L-Glutamate + Ammonia (R00256, EC 6.3.5.5). Catalysed by carbamoyl-phosphate synthase large subunit: carB; carbamoyl-phosphate synthase small subunit: MUU74_15290.
  L-Proline <=> (S)-1-Pyrroline-5-carboxylate. L-Proline + NAD+ <=> (S)-1-Pyrroline-5-carboxylate + NADH + H+ (R01248, EC 1.5.1.2). Catalysed by pyrroline-5-carboxylate reductase: proC (MUU74_08695).
  L-Proline <=> (S)-1-Pyrroline-5-carboxylate. L-Proline + NADP+ <=> (S)-1-Pyrroline-5-carboxylate + NADPH + H+ (R01251, EC 1.5.1.2). Catalysed by pyrroline-5-carboxylate reductase: proC.
  L-Proline <=> (S)-1-Pyrroline-5-carboxylate. L-Proline + Quinone <=> (S)-1-Pyrroline-5-carboxylate + Hydroquinone (R01253, EC 1.5.5.2). Catalysed by proline dehydrogenase: MUU74_12980.
  ATP + Glycerol <=> ADP + sn-Glycerol 3-phosphate (R00847, EC 2.7.1.30). Catalysed by glycerol kinase: glpK (MUU74_03150).
  Links D-Glyceraldehyde and D-Glycerate. D-Glyceraldehyde + NAD+ + H2O <=> D-Glycerate + NADH + H+ (R01752, EC 1.2.1.3). Catalysed by aldehyde dehydrogenase (NAD+): MUU74_10950.
  CDP-diacylglycerol <=> Phosphatidylserine. CDP-diacylglycerol + L-Serine <=> CMP + Phosphatidylserine (R01800, EC 2.7.8.8). Catalysed by CDP-diacylglycerol---serine O-phosphatidyltransferase: MUU74_08955.
  Phosphatidylserine <=> Phosphatidylethanolamine. Phosphatidylserine <=> Phosphatidylethanolamine + CO2 (R02055, EC 4.1.1.65). Catalysed by phosphatidylserine decarboxylase: MUU74_03905, MUU74_13460.
  Phosphatidate <=> CDP-diacylglycerol. CTP + Phosphatidate <=> Diphosphate + CDP-diacylglycerol (R01799, EC 2.7.7.41). Catalysed by phosphatidate cytidylyltransferase: MUU74_03910.
  Phosphatidate <=> 1-Acyl-sn-glycerol 3-phosphate. Phosphatidate + CoA <=> 1-Acyl-sn-glycerol 3-phosphate + Acyl-CoA (R02241, EC 2.3.1.51). Catalysed by 1-acyl-sn-glycerol-3-phosphate acyltransferase: MUU74_02150.
  ADP <=> ATP. ATP + NDP <=> ADP + Nucleoside triphosphate (R00331, EC 2.7.4.6). Catalysed by nucleoside-diphosphate kinase: MUU74_14790.
  L-Ornithine <=> L-Glutamate 5-semialdehyde. L-Ornithine + 2-Oxoglutarate <=> L-Glutamate 5-semialdehyde + L-Glutamate (R00667, EC 2.6.1.13). Catalysed by ornithine--oxo-acid transaminase: rocD (MUU74_07065).
  N-Acetyl-L-glutamate 5-semialdehyde <=> N-Acetyl-L-glutamate 5-phosphate. N-Acetyl-L-glutamate 5-semialdehyde + Orthophosphate + NADP+ <=> N-Acetyl-L-glutamate 5-phosphate + NADPH + H+ (R03443, EC 1.2.1.38). Catalysed by N-acetyl-gamma-glutamyl-phosphate reductase: argC (MUU74_15335).
  sn-Glycerol 3-phosphate <=> Glycerone phosphate. sn-Glycerol 3-phosphate + NAD+ <=> Glycerone phosphate + NADH + H+ (R00842, EC 1.1.1.94). Catalysed by glycerol-3-phosphate dehydrogenase (NAD(P)+): MUU74_01445.
  sn-Glycerol 3-phosphate <=> Glycerone phosphate. sn-Glycerol 3-phosphate + NADP+ <=> Glycerone phosphate + NADPH + H+ (R00844, EC 1.1.1.94). Catalysed by glycerol-3-phosphate dehydrogenase (NAD(P)+): MUU74_01445.
  sn-Glycerol 3-phosphate <=> Glycerone phosphate. sn-Glycerol 3-phosphate + FAD <=> Glycerone phosphate + FADH2 (R00848, EC 1.1.5.3). Catalysed by glycerol-3-phosphate dehydrogenase: MUU74_03145.
  D-Ribulose 5-phosphate <=> D-Xylulose 5-phosphate (R01529, EC 5.1.3.1). Catalysed by ribulose-phosphate 3-epimerase: rpe (MUU74_14775).
  2-Polyprenyl-6-methoxy-1,4-benzoquinone <=> 2-Polyprenyl-3-methyl-6-methoxy-1,4-benzoquinone. 2-Polyprenyl-6-methoxy-1,4-benzoquinone + S-Adenosyl-L-methionine <=> 2-Polyprenyl-3-methyl-6-methoxy-1,4-benzoquinone + S-Adenosyl-L-homocysteine (R08774). Catalysed by demethylmenaquinone methyltransferase / 2-methoxy-6-polyprenyl-1,4-benzoquinol methylase: ubiE.
  D-Fructose 6-phosphate <=> D-Fructose 1,6-bisphosphate. ATP + D-Fructose 6-phosphate <=> ADP + D-Fructose 1,6-bisphosphate (R00756, EC 2.7.1.11). Catalysed by 6-phosphofructokinase 1: pfkA (MUU74_08275).
  D-Fructose 1,6-bisphosphate <=> Glycerone phosphate + D-Glyceraldehyde 3-phosphate (R01068, EC 4.1.2.13). Catalysed by fructose-bisphosphate aldolase, class II: fbaA (MUU74_04835).
  D-Glyceraldehyde 3-phosphate <=> Glycerone phosphate (R01015, EC 5.3.1.1). Catalysed by triosephosphate isomerase (TIM): tpiA (MUU74_16830).
  D-Glyceraldehyde 3-phosphate <=> 3-Phospho-D-glyceroyl phosphate. D-Glyceraldehyde 3-phosphate + Orthophosphate + NAD+ <=> 3-Phospho-D-glyceroyl phosphate + NADH + H+ (R01061, EC 1.2.1.12). Catalysed by glyceraldehyde 3-phosphate dehydrogenase (phosphorylating): gap (MUU74_08270).
  D-Glyceraldehyde 3-phosphate + D-Fructose 6-phosphate <=> D-Erythrose 4-phosphate + D-Xylulose 5-phosphate. D-Fructose 6-phosphate + D-Glyceraldehyde 3-phosphate <=> D-Erythrose 4-phosphate + D-Xylulose 5-phosphate (R01067, EC 2.2.1.1). Catalysed by transketolase: MUU74_01085, MUU74_01095.
  D-Glyceraldehyde 3-phosphate + Sedoheptulose 7-phosphate <=> D-Xylulose 5-phosphate + D-Ribose 5-phosphate. Sedoheptulose 7-phosphate + D-Glyceraldehyde 3-phosphate <=> D-Ribose 5-phosphate + D-Xylulose 5-phosphate (R01641, EC 2.2.1.1). Catalysed by transketolase: MUU74_01085, MUU74_01095.
  D-Ribose 5-phosphate <=> 5-Phospho-alpha-D-ribose 1-diphosphate. ATP + D-Ribose 5-phosphate <=> AMP + 5-Phospho-alpha-D-ribose 1-diphosphate (R01049, EC 2.7.6.1). Catalysed by ribose-phosphate pyrophosphokinase: MUU74_04315.
  D-Ribose 5-phosphate <=> D-Ribulose 5-phosphate (R01056, EC 5.3.1.6). Catalysed by ribose 5-phosphate isomerase B: rpiB (MUU74_05130).
  D-Glyceraldehyde 3-phosphate + Sedoheptulose 7-phosphate <=> D-Erythrose 4-phosphate + D-Fructose 6-phosphate. Sedoheptulose 7-phosphate + D-Glyceraldehyde 3-phosphate <=> D-Erythrose 4-phosphate + D-Fructose 6-phosphate (R08575, EC 2.2.1.2). Catalysed by transaldolase: fsa (MUU74_12410), fsa (MUU74_14935).
  D-Fructose 6-phosphate <=> D-Fructose 1,6-bisphosphate. D-Fructose 1,6-bisphosphate + H2O <=> D-Fructose 6-phosphate + Orthophosphate (R00762, EC 3.1.3.11). Catalysed by fructose-1,6-bisphosphatase I: fbp (MUU74_10285).
  2-Oxoadipate <=> Glutaryl-CoA. 2-Oxoadipate + CoA + NAD+ <=> Glutaryl-CoA + CO2 + NADH + H+ (R01933, EC 1.2.1.-). Catalysed by dihydrolipoyl dehydrogenase: lpdA; 2-oxoglutarate dehydrogenase E2 component (dihydrolipoamide succinyltransferase): odhB, MUU74_12770.
  Glutaryl-CoA <=> Crotonoyl-CoA. Glutaryl-CoA + Electron-transferring flavoprotein <=> Crotonoyl-CoA + Reduced electron-transferring flavoprotein + CO2 (R02488, EC 1.3.8.6). Catalysed by glutaryl-CoA dehydrogenase: MUU74_06120.
  Indole <=> L-Tryptophan. L-Serine + Indole <=> L-Tryptophan + H2O (R00674, EC 4.2.1.20). Catalysed by tryptophan synthase alpha chain: trpA; tryptophan synthase beta chain: trpB.
  L-Arginine <=> Urea + L-Ornithine. L-Arginine + H2O <=> L-Ornithine + Urea (R00551, EC 3.5.3.1). Catalysed by arginase: MUU74_12575.
  L-Arginine <=> Agmatine. L-Arginine <=> Agmatine + CO2 (R00566, EC 4.1.1.19). Catalysed by arginine decarboxylase: MUU74_09650.
  Agmatine <=> Putrescine. Agmatine + H2O <=> Putrescine + Urea (R01157, EC 3.5.3.11). Catalysed by agmatinase: speB (MUU74_09660).
  Prephenate <=> 3-(4-Hydroxyphenyl)pyruvate. Prephenate + NAD+ <=> 3-(4-Hydroxyphenyl)pyruvate + CO2 + NADH + H+ (R01728, EC 1.3.1.12). Catalysed by prephenate dehydrogenase: MUU74_16885.
  Isocitrate <=> Oxalosuccinate. Isocitrate + NADP+ <=> Oxalosuccinate + NADPH + H+ (R01899, EC 1.1.1.42). Catalysed by isocitrate dehydrogenase: MUU74_11730.
  Oxalosuccinate <=> 2-Oxoglutarate. Oxalosuccinate <=> 2-Oxoglutarate + CO2 (R00268, EC 1.1.1.42). Catalysed by isocitrate dehydrogenase: MUU74_11730.
  (S)-Malate <=> Oxaloacetate. (S)-Malate + Quinone <=> Oxaloacetate + Hydroquinone (R00361, EC 1.1.5.4). Catalysed by malate dehydrogenase (quinone): mqo (MUU74_01440).
  (S)-Malate <=> Fumarate. (S)-Malate <=> Fumarate + H2O (R01082, EC 4.2.1.2). Catalysed by fumarate hydratase, class II: fumC (MUU74_05970).
  D-Glucose 1-phosphate <=> alpha-D-Glucose 6-phosphate (R00959, EC 5.4.2.2). Catalysed by phosphoglucomutase: MUU74_13110.
  alpha-D-Glucose 6-phosphate <=> beta-D-Glucose 6-phosphate (R02739, EC 5.3.1.9). Catalysed by glucose-6-phosphate isomerase: pgi (MUU74_06105).
  alpha-D-Glucose 6-phosphate <=> beta-D-Fructose 6-phosphate (R02740, EC 5.3.1.9). Catalysed by glucose-6-phosphate isomerase: pgi.
  alpha-D-Glucose 6-phosphate <=> D-Fructose 6-phosphate (R13199, EC 5.3.1.9). Catalysed by glucose-6-phosphate isomerase: pgi.
  D-Glucose 1-phosphate <=> D-Glucose 6-phosphate (R08639, EC 5.4.2.2). Catalysed by phosphoglucomutase: MUU74_13110.
  D-Glucose 6-phosphate <=> D-Glucose. ATP + D-Glucose <=> ADP + D-Glucose 6-phosphate (R00299, EC 2.7.1.2). Catalysed by glucokinase: MUU74_16915; glucokinase: MUU74_05590.
  D-Glucono-1,5-lactone <=> D-Gluconic acid. D-Glucono-1,5-lactone + H2O <=> D-Gluconic acid (R01519, EC 3.1.1.17). Catalysed by gluconolactonase: MUU74_16400.
  D-Glucose 6-phosphate <=> D-Fructose 6-phosphate (R00771, EC 5.3.1.9). Catalysed by glucose-6-phosphate isomerase: pgi.
  Starch <=> D-Glucose 1-phosphate. Starch + Orthophosphate <=> Amylose + D-Glucose 1-phosphate (R02111, EC 2.4.1.1). Catalysed by glycogen phosphorylase: glgP (MUU74_01285); 4-alpha-glucanotransferase: MUU74_02720.
  Starch <=> Maltose + Dextrin. Starch <=> Dextrin + Maltose (R02112, EC 3.2.1.1). Catalysed by alpha-amylase: MUU74_07720, MUU74_08755, MUU74_10050, MUU74_13670.
  Maltodextrin <=> Maltose. Maltodextrin + H2O <=> Maltose (R11262, EC 3.2.1.1). Catalysed by alpha-amylase: MUU74_07720, MUU74_08755, MUU74_10050, MUU74_13670.
  alpha,alpha-Trehalose <=> D-Glucose. alpha,alpha-Trehalose + H2O <=> 2 D-Glucose (R00010, EC 3.2.1.28). Catalysed by alpha,alpha-trehalase: MUU74_08555.
  L-Homoserine <=> O-Succinyl-L-homoserine. Succinyl-CoA + L-Homoserine <=> CoA + O-Succinyl-L-homoserine (R01777, EC 2.3.1.46). Catalysed by homoserine O-acetyltransferase/O-succinyltransferase: MUU74_02790.
  Succinate <=> Succinyl-CoA. ATP + Succinate + CoA <=> ADP + Orthophosphate + Succinyl-CoA (R00405, EC 6.2.1.5). Catalysed by succinyl-CoA synthetase alpha subunit: sucD (MUU74_09560); succinyl-CoA synthetase beta subunit: sucC (MUU74_08305).
  Succinate <=> Fumarate. Quinone + Succinate <=> Hydroquinone + Fumarate (R02164, EC 1.3.5.1). Catalysed by succinate dehydrogenase flavoprotein subunit: MUU74_07375; succinate dehydrogenase iron-sulfur subunit: MUU74_07380; succinate dehydrogenase cytochrome b subunit: MUU74_07370, MUU74_14270.
  L-Threonine <=> Glycine. L-Threonine <=> Glycine + Acetaldehyde (R00751, EC 4.1.2.48). Catalysed by threonine aldolase: MUU74_13300.
  L-Threonine <=> 2-Oxobutanoate. L-Threonine <=> 2-Oxobutanoate + Ammonia (R00996, EC 4.3.1.19). Catalysed by threonine dehydratase: ilvA.
  Penicillin <=> Penicilloic acid. Penicillin + H2O <=> Penicilloic acid (R06363, EC 3.5.2.6). Catalysed by beta-lactamase class A: bla-A (MUU74_11575).
  Aminofructose 6-phosphate <=> Iminoerythrose 4-phosphate. Aminofructose 6-phosphate + D-Ribose 5-phosphate <=> Iminoerythrose 4-phosphate + Sedoheptulose 7-phosphate (R06590, EC 2.2.1.1). Catalysed by transketolase: MUU74_01085, MUU74_01095.
  AMP <=> ADP. ATP + AMP <=> 2 ADP (R00127, EC 2.7.4.3). Catalysed by adenylate kinase: MUU74_00180.
  IMP <=> 1-(5'-Phosphoribosyl)-5-formamido-4-imidazolecarboxamide. IMP + H2O <=> 1-(5'-Phosphoribosyl)-5-formamido-4-imidazolecarboxamide (R01127, EC 3.5.4.10). Catalysed by phosphoribosylaminoimidazolecarboxamide formyltransferase / IMP cyclohydrolase: purH (MUU74_15605).
  IMP <=> Xanthosine 5'-phosphate. IMP + NAD+ + H2O <=> Xanthosine 5'-phosphate + NADH + H+ (R01130, EC 1.1.1.205). Catalysed by IMP dehydrogenase: guaB (MUU74_06845).
  Xanthosine 5'-phosphate <=> Xanthine. Xanthosine 5'-phosphate + Diphosphate <=> Xanthine + 5-Phospho-alpha-D-ribose 1-diphosphate (R02142, EC 2.4.2.8). Catalysed by hypoxanthine phosphoribosyltransferase: MUU74_00175.
  Xanthosine 5'-phosphate <=> Xanthosine. Xanthosine 5'-phosphate + H2O <=> Xanthosine + Orthophosphate (R02719, EC 3.1.3.5). Catalysed by 5'-nucleotidase: MUU74_01395; 5'/3'-nucleotidase: surE (MUU74_05050).
  Xanthosine <=> Xanthine. Xanthosine + Orthophosphate <=> Xanthine + alpha-D-Ribose 1-phosphate (R02297, EC 2.4.2.1). Catalysed by purine-nucleoside phosphorylase: deoD (MUU74_01610).
  L-Asparagine <=> L-Aspartate. L-Asparagine + H2O <=> L-Aspartate + Ammonia (R00485, EC 3.5.1.1). Catalysed by L-asparaginase: MUU74_01135; L-asparaginase / beta-aspartyl-peptidase: MUU74_12605.
  Sulfate <=> Adenylyl sulfate. ATP + Sulfate <=> Diphosphate + Adenylyl sulfate (R00529, EC 2.7.7.4). Catalysed by sulfate adenylyltransferase subunit 1: MUU74_13500; sulfate adenylyltransferase subunit 2: cysD (MUU74_13505).
  L-Asparagine <=> L-Aspartate. ATP + L-Aspartate + L-Glutamine + H2O <=> AMP + Diphosphate + L-Asparagine + L-Glutamate (R00578, EC 6.3.5.4). Catalysed by asparagine synthase (glutamine-hydrolysing): asnB (MUU74_01020), asnB (MUU74_03600).
  N-Acetylornithine <=> L-Ornithine. N-Acetylornithine + H2O <=> Acetate + L-Ornithine (R00669, EC 3.5.1.16). Catalysed by acetylornithine deacetylase: MUU74_15315.
  5-Phosphoribosylamine <=> 5-Phospho-alpha-D-ribose 1-diphosphate. 5-Phosphoribosylamine + Diphosphate + L-Glutamate <=> L-Glutamine + 5-Phospho-alpha-D-ribose 1-diphosphate + H2O (R01072, EC 2.4.2.14). Catalysed by amidophosphoribosyltransferase: purF (MUU74_13825).
  L-Leucine <=> 4-Methyl-2-oxopentanoate. L-Leucine + 2-Oxoglutarate <=> 4-Methyl-2-oxopentanoate + L-Glutamate (R01090, EC 2.6.1.42). Catalysed by branched-chain amino acid aminotransferase: MUU74_14750, ilvE.
  alpha-D-Glucose <=> beta-D-Glucose (R01602, EC 5.1.3.3). Catalysed by aldose 1-epimerase: MUU74_14995.
  beta-D-Glucose <=> beta-D-Glucose 6-phosphate. ATP + beta-D-Glucose <=> ADP + beta-D-Glucose 6-phosphate (R01600, EC 2.7.1.2). Catalysed by glucokinase: MUU74_16915; glucokinase: MUU74_05590.
  alpha-D-Glucose <=> alpha-D-Glucose 6-phosphate. ATP + alpha-D-Glucose <=> ADP + alpha-D-Glucose 6-phosphate (R01786, EC 2.7.1.2). Catalysed by glucokinase: MUU74_16915; glucokinase: MUU74_05590.
  N-Acetylornithine <=> N-Acetyl-L-glutamate 5-semialdehyde. N-Acetylornithine + 2-Oxoglutarate <=> N-Acetyl-L-glutamate 5-semialdehyde + L-Glutamate (R02283, EC 2.6.1.11). Catalysed by acetylornithine/N-succinyldiaminopimelate aminotransferase: MUU74_09025, MUU74_15330.
  Prunasin <=> Mandelonitrile. Prunasin + H2O <=> Mandelonitrile + D-Glucose (R02558, EC 3.2.1.21). Catalysed by beta-glucosidase: MUU74_11085, bglX, MUU74_14580, MUU74_15020.
  Prunasin <=> Amygdalin. Prunasin + D-Glucose <=> Amygdalin + H2O (R02985, EC 3.2.1.21). Catalysed by beta-glucosidase: MUU74_11085, bglX, MUU74_14580, MUU74_15020.
  (S)-3-Hydroxybutanoyl-CoA <=> Crotonoyl-CoA. (S)-3-Hydroxybutanoyl-CoA <=> Crotonoyl-CoA + H2O (R03026, EC 4.2.1.150). Catalysed by short-chain-enoyl-CoA hydratase: MUU74_06385.
  5-Phosphoribosylamine <=> 5'-Phosphoribosylglycinamide. ATP + 5-Phosphoribosylamine + Glycine <=> ADP + Orthophosphate + 5'-Phosphoribosylglycinamide (R04144, EC 6.3.4.13). Catalysed by phosphoribosylamine---glycine ligase: purD (MUU74_15600).
  5'-Phosphoribosylglycinamide <=> 5'-Phosphoribosyl-N-formylglycinamide. 10-Formyltetrahydrofolate + 5'-Phosphoribosylglycinamide <=> Tetrahydrofolate + 5'-Phosphoribosyl-N-formylglycinamide (R04325, EC 2.1.2.2). Catalysed by phosphoribosylglycinamide formyltransferase 1: purN (MUU74_15610).
  5'-Phosphoribosyl-N-formylglycinamide <=> 2-(Formamido)-N1-(5'-phosphoribosyl)acetamidine. ATP + 5'-Phosphoribosyl-N-formylglycinamide + L-Glutamine + H2O <=> ADP + Orthophosphate + 2-(Formamido)-N1-(5'-phosphoribosyl)acetamidine + L-Glutamate (R04463, EC 6.3.5.3). Catalysed by phosphoribosylformylglycinamidine synthase: MUU74_11520.
  2-(Formamido)-N1-(5'-phosphoribosyl)acetamidine <=> Aminoimidazole ribotide. ATP + 2-(Formamido)-N1-(5'-phosphoribosyl)acetamidine <=> ADP + Orthophosphate + Aminoimidazole ribotide (R04208, EC 6.3.3.1). Catalysed by phosphoribosylformylglycinamidine cyclo-ligase: purM (MUU74_15615).
  Aminoimidazole ribotide <=> 5-Carboxyamino-1-(5-phospho-D-ribosyl)imidazole. ATP + Aminoimidazole ribotide + HCO3- <=> ADP + Orthophosphate + 5-Carboxyamino-1-(5-phospho-D-ribosyl)imidazole (R07404, EC 6.3.4.18). Catalysed by 5-(carboxyamino)imidazole ribonucleotide synthase: MUU74_10605.
  5-Carboxyamino-1-(5-phospho-D-ribosyl)imidazole <=> 1-(5-Phospho-D-ribosyl)-5-amino-4-imidazolecarboxylate (R07405, EC 5.4.99.18). Catalysed by 5-(carboxyamino)imidazole ribonucleotide mutase: purE (MUU74_10615).
  1-(5-Phospho-D-ribosyl)-5-amino-4-imidazolecarboxylate <=> 1-(5'-Phosphoribosyl)-5-amino-4-(N-succinocarboxamide)-imidazole. ATP + 1-(5-Phospho-D-ribosyl)-5-amino-4-imidazolecarboxylate + L-Aspartate <=> ADP + Orthophosphate + 1-(5'-Phosphoribosyl)-5-amino-4-(N-succinocarboxamide)-imidazole (R04591, EC 6.3.2.6). Catalysed by phosphoribosylaminoimidazole-succinocarboxamide synthase: MUU74_13830.
  1-(5'-Phosphoribosyl)-5-amino-4-(N-succinocarboxamide)-imidazole <=> 1-(5'-Phosphoribosyl)-5-amino-4-imidazolecarboxamide. 1-(5'-Phosphoribosyl)-5-amino-4-(N-succinocarboxamide)-imidazole <=> Fumarate + 1-(5'-Phosphoribosyl)-5-amino-4-imidazolecarboxamide (R04559, EC 4.3.2.2). Catalysed by adenylosuccinate lyase: purB (MUU74_11510).
  1-(5'-Phosphoribosyl)-5-amino-4-imidazolecarboxamide <=> 1-(5'-Phosphoribosyl)-5-formamido-4-imidazolecarboxamide. 10-Formyltetrahydrofolate + 1-(5'-Phosphoribosyl)-5-amino-4-imidazolecarboxamide <=> Tetrahydrofolate + 1-(5'-Phosphoribosyl)-5-formamido-4-imidazolecarboxamide (R04560, EC 2.1.2.3). Catalysed by phosphoribosylaminoimidazolecarboxamide formyltransferase / IMP cyclohydrolase: purH.
  2-Octaprenyl-6-methoxy-1,4-benzoquinone <=> 2-Octaprenyl-3-methyl-6-methoxy-1,4-benzoquinone. 2-Octaprenyl-6-methoxy-1,4-benzoquinone + S-Adenosyl-L-methionine <=> 2-Octaprenyl-3-methyl-6-methoxy-1,4-benzoquinone + S-Adenosyl-L-homocysteine (R04990). Catalysed by demethylmenaquinone methyltransferase / 2-methoxy-6-polyprenyl-1,4-benzoquinol methylase: ubiE.
  dTDP-6-deoxy-beta-L-talose <=> dTDP-L-rhamnose (R10279, EC 5.1.3.25). Catalysed by dTDP-L-rhamnose 4-epimerase: MUU74_00920.
  (S)-3-Methyl-2-oxopentanoic acid + Enzyme N6-(lipoyl)lysine <=> [Dihydrolipoyllysine-residue (2-methylpropanoyl)transferase] S-(2-methylbutanoyl)dihydrolipoyllysine + CO2 (R04225, EC 1.2.4.4). Catalysed by 2-oxoisovalerate dehydrogenase E1 component: MUU74_16590.
  Enzyme N6-(dihydrolipoyl)lysine + NAD+ <=> Enzyme N6-(lipoyl)lysine + NADH + H+ (R07618, EC 1.8.1.4). Catalysed by dihydrolipoyl dehydrogenase: lpdA.

The pathway described above: Biosynthesis of secondary metabolites - Chryseobacterium daecheongense
KEGG pathway cdae01110

Modules complete in this genome
  Valine/isoleucine biosynthesis, pyruvate => valine / 2-oxobutanoate => isoleucine (M00019)
  Cysteine biosynthesis, serine => cysteine (M00021)
  Tryptophan biosynthesis, chorismate => tryptophan (M00023)
  C10-C20 isoprenoid biosynthesis, bacteria (M00364)
  Histidine biosynthesis, PRPP => histidine (M00026)
  Glyoxylate cycle (M00012)
  Leucine biosynthesis, 2-oxoisovalerate => 2-oxoisocaproate (M00432)
  Siroheme biosynthesis, glutamyl-tRNA => siroheme (M00846)
  dTDP-L-Rha biosynthesis, Glc-1P => dTDP-L-Rha (M00793)
